One subsystem of Generated by homology with MetaCyc database (JunGeng/Microbiota-D3), a genome-scale metabolic model of Eshraghiella crossota DSM 2876: 3 reactions and 2 genes.

1. dTDP kinase, EC 2.7.4.6
   ATP + dTDP -> ADP + dTTP  (system)
   Genes: NQ527_RS10730 [WP_040331945.1]

2. dCDP kinase, EC 2.7.4.6
   ATP + dCDP -> ADP + dCTP  (system)
   Genes: NQ527_RS10730 [WP_040331945.1]

3. dTMP synthase;thymidylate synthase;5,10-methylenetetrahydrofolate:dUMP C-methyltransferase, EC 2.1.1.45
   dUMP + (-)CH2H4folate -> DIHYDROFOLATE-GLU-N + dTMP  (system)
   Genes: thyA [WP_021960160.1]

Genes: NQ527_RS10730, thyA

Subsystem: pyrimidine deoxyribonucleotides de novo biosynthesis IV